One subsystem of Path2Models BMID000000142270, a genome-scale metabolic model of Mycoplasma gallisepticum NY01_2001.047-5-1P: 12 reactions and 9 genes.
The model assigns no subsystems; reactions are grouped by the KEGG pathway of their KEGG reaction, so a group may be only a fragment of its pathway. Arrows are two-way because the pipeline did not curate directions.

reaction | equation | compartment | EC | gene rule | PMID
D-fructose-1,6-bisphosphate D-glyceraldehyde-3-phosphate-lyase (glycerone-phosphate-forming) | D-fructofuranose 1,6-bisphosphate(4-) <=> D-glyceraldehyde 3-phosphate + glycerone phosphate | intracellular | 4.1.2.13 | HFMG01NYA_5100 | -
2-deoxy-D-ribose-5-phosphate acetaldehyde-lyase (D-glyceraldehyde-3-phosphate-forming) | D-glyceraldehyde 3-phosphate + acetaldehyde <=> 2-deoxy-D-ribofuranose 5-phosphate(2-) | intracellular | 4.1.2.4 | HFMG01NYA_4527 | -
Sedoheptulose-7-phosphate:D-glyceraldehyde-3-phosphate glycolaldehyde transferase | sedoheptulose 7-phosphate(2-) + D-glyceraldehyde 3-phosphate <=> D-xylulose 5-phosphate(2-) + D-ribose 5-phosphate | intracellular | 2.2.1.1 | HFMG01NYA_0201 or HFMG01NYA_4440 | -
ATP:D-ribose-5-phosphate diphosphotransferase | H(+) + AMP + 5-phosphoribosyl diphosphate <=> ATP + D-ribose 5-phosphate | intracellular | 2.7.6.1 | HFMG01NYA_4462 | -
D-ribose-5-phosphate aldose-ketose-isomerase | D-ribulose 5-phosphate(2-) <=> D-ribose 5-phosphate | intracellular | 5.3.1.20, 5.3.1.6 | HFMG01NYA_1049 | -
D-Ribulose-5-phosphate 3-epimerase | D-xylulose 5-phosphate(2-) <=> D-ribulose 5-phosphate(2-) | intracellular | 5.1.3.1 | HFMG01NYA_4943 | -
D-Fructose 6-phosphate:D-glyceraldehyde-3-phosphate glycolaldehyde transferase | D-xylulose 5-phosphate(2-) + D-erythrose 4-phosphate(2-) <=> D-glyceraldehyde 3-phosphate + beta-D-fructofuranose 6-phosphate(2-) | intracellular | 2.2.1.1 | HFMG01NYA_0201 or HFMG01NYA_4440 | -
ATP:D-fructose-6-phosphate 1-phosphotransferase | H(+) + D-fructofuranose 1,6-bisphosphate(4-) + ADP <=> ATP + beta-D-fructofuranose 6-phosphate(2-) | intracellular | 2.7.1.11 | HFMG01NYA_3654 | -
alpha-D-Glucose 6-phosphate ketol-isomerase | beta-D-fructofuranose 6-phosphate(2-) <=> alpha-D-glucose 6-phosphate(2-) | intracellular | 5.3.1.9 | HFMG01NYA_4949 | -
alpha-D-Glucose 6-phosphate ketol-isomerase | alpha-D-glucose 6-phosphate(2-) <=> beta-D-glucose 6-phosphate(2-) | intracellular | 5.1.3.15, 5.3.1.9 | HFMG01NYA_4949 | -
D-Fructose-1,6-bisphosphate 1-phosphohydrolase | H2O + D-fructofuranose 1,6-bisphosphate(4-) <=> beta-D-fructofuranose 6-phosphate(2-) + phosphate | intracellular | 3.1.3.11 | HFMG01NYA_3654 | -
ADP:D-fructose-6-phosphate 1-phosphotransferase | H(+) + AMP + D-fructofuranose 1,6-bisphosphate(4-) <=> ADP + beta-D-fructofuranose 6-phosphate(2-) | intracellular | 2.7.1.146 | HFMG01NYA_3654 | -

Genes: HFMG01NYA_5100, HFMG01NYA_3654, HFMG01NYA_4949, HFMG01NYA_4527, HFMG01NYA_4462, HFMG01NYA_0201, HFMG01NYA_4440, HFMG01NYA_1049, HFMG01NYA_4943

Subsystem: Pentose phosphate pathway